Model Exported from COBRA Toolbox (emilpaulitz/PCM): MetaCyc:nitrogen remobilization from senescing leaves
Organism: an organism or community that the file does not name
6 reactions and 4 genes.

reaction | equation | compartment | EC | gene rule | PMID
L-glutamate:ferredoxin oxidoreductase (transaminating) | alpha-Ketoglutarate, 2-Oxoglutarate + Glutamine + 2 H+, proton + 2 Reduced ferredoxin => 2 Glutamate + 2 Oxidized ferredoxin | chloroplast | 1.4.7.1 | ATZin9_2G41300 | -
L-glutamate:ferredoxin oxidoreductase (transaminating) | alpha-Ketoglutarate, 2-Oxoglutarate + Glutamine + 2 H+, proton + 2 Reduced ferredoxin => 2 Glutamate + 2 Oxidized ferredoxin | chloroplast | 1.4.7.1 | ATZin9_5G13010 | -
L-glutamate:ferredoxin oxidoreductase (transaminating) | alpha-Ketoglutarate, 2-Oxoglutarate + Glutamine + 2 H+, proton + 2 Reduced ferredoxin => 2 Glutamate + 2 Oxidized ferredoxin | chloroplast | 1.4.7.1 | ATZin9_5G51920 | -
acetyl-CoA:oxaloacetate C-acetyltransferase (thioester-hydrolysing) | H2O, water + [FA0705] CoA 2:0 [Acetyl coenzyme A] + Oxaloacetate => H+, proton + Citrate + Coenzyme A | chloroplast | 2.3.3.1, 2.3.3.3, 2.3.3.5, 2.3.3.16 | - | -
citrate hydro-lyase (cis-aconitate-forming) | Citrate => H2O, water + cis-Aconitate | chloroplast | 4.2.1.3 | ATZin9_2G14970 | -
citrate hydro-lyase (cis-aconitate-forming) (reversible) | H2O, water + cis-Aconitate => Citrate | chloroplast | 4.2.1.3 | ATZin9_2G14970 | -